One subsystem of Lactobacillus plantarum strain RI-514 (Tjmoutinho/Lactobacillus), a genome-scale metabolic model of Lactiplantibacillus plantarum: 3 reactions and 1 gene.
The model file names no subsystems; reactions are grouped by the subsystem or pathway that their identifiers have in BiGG, VMH, KEGG or MetaCyc, so a group may be only a fragment of its pathway.

1. rxn07875, EC 1.2.1.-, 1.2.1.86
   H2O + NAD + Geranial <=> NADH + 2 H+ + Geranic acid  (cytosol)
   Genes: 1590_._383_._peg_._1690

2. rxn07876, EC 1.2.1.-
   H2O + NAD + (R)-(+)-Citronellal <=> NADH + 2 H+ + Citronellate  (cytosol)
   Genes: 1590_._383_._peg_._1690

3. rxn07885, EC 1.2.1.-
   H2O + NAD + (S)-(-)-Citronellal <=> NADH + 2 H+ + Citronellate  (cytosol)
   Genes: 1590_._383_._peg_._1690

Subsystem: Geraniol degradation